EMBL GEMs Enhydrobacter aerosaccus ATCC 27094: Alternate Carbon Metabolism
Organism: Enhydrobacter aerosaccus ATCC 27094
103 reactions and 89 genes.
The model file names no subsystems; reactions are grouped by the subsystem or pathway that their identifiers have in BiGG, VMH, KEGG or MetaCyc, so a group may be only a fragment of its pathway.

1. 2-dehydro-D-gluconate reductase (NADH)
   H+ + NADH + 2-Dehydro-D-gluconate => D-Gluconate + NAD+  (cytosol)
   Genes: WP_085932709.1 or WP_085938181.1

2. 5-dehydro-D-gluconate reductase, EC 1.1.1.69
   5-Dehydro-D-gluconate + H+ + NADPH <=> D-Gluconate + NADP+  (cytosol)
   Genes: WP_085935813.1

3. Gluconokinase, EC 2.7.1.12
   ATP + D-Gluconate => 6-Phospho-D-gluconate + ADP + H+  (cytosol)
   Genes: WP_085935786.1

4. 2-dehydro-D-gluconate reductase (NADPH), EC 1.1.1.215
   H+ + NADPH + 2-Dehydro-D-gluconate => D-Gluconate + NADP+  (cytosol)
   Genes: WP_085932709.1 or WP_085938181.1

5. 2hh24dd hydratase
   H2O + 2-Hydroxyhepta-2-4-dienedioate => 2,4-Dihydroxyhept-2-enedioate  (cytosol)

6. 2,4-dihydroxyhept-2-ene-1,7-dioic acid aldolase, EC 4.1.2.52
   2,4-Dihydroxyhept-2-enedioate => Pyruvate + Succinic semialdehyde  (cytosol)
   Genes: WP_085938050.1 or (WP_085933866.1 and WP_085938050.1)

7. Methylisocitrate lyase, EC 4.1.3.30
   Methylisocitrate <=> Pyruvate + Succinate  (cytosol)
   Genes: WP_085932978.1 or WP_085935326.1 or WP_085935907.1

8. 3-hydroxycinnamate hydroxylase, EC 1.14.13.127
   3-hydroxycinnamic acid + H+ + NADH + O2 => 2,3-dihydroxicinnamic acid + H2O + NAD+  (cytosol)
   Genes: WP_085936285.1

9. 2,3-dihydroxycinnamate 1,2-dioxygenase, EC 1.13.11.16
   2,3-dihydroxicinnamic acid + O2 => H+ + 2-hydroxy-6-ketononatrienedioate  (cytosol)
   Genes: WP_085933801.1

10. 2-hydroxy-6-ketononotrienedioate hydrolase, EC 3.7.1.14
   H2O + 2-hydroxy-6-ketononatrienedioate => Fumarate + H+ + 2-Oxopent-4-enoate  (cytosol)
   Genes: WP_085933803.1 or WP_085934993.1

11. 2-oxopent-4-enoate hydratase, EC 4.2.1.80
   H2O + 2-Oxopent-4-enoate => 4-Hydroxy-2-oxopentanoate  (cytosol)
   Genes: WP_085933804.1

12. 4-hydroxy-2-oxopentanoate aldolase, EC 4.1.3.39
   4-Hydroxy-2-oxopentanoate => Acetaldehyde + Pyruvate  (cytosol)

13. Aldehyde dehydrogenase (acetaldehyde, NAD), EC 1.2.1.5
   Acetaldehyde + H2O + NAD+ => Acetate + 2 H+ + NADH  (cytosol)
   Genes: WP_085933247.1 or WP_085933856.1

14. Aldehyde dehydrogenase (acetaldehyde, NADP), EC 1.2.1.5
   Acetaldehyde + H2O + NADP+ => Acetate + 2 H+ + NADPH  (cytosol)
   Genes: WP_085933856.1

15. 3-(3-hydroxy-phenyl)propionate hydroxylase, EC 1.14.13.127
   3-(3-hydroxy-phenyl)propionate + H+ + NADH + O2 => 3-(2,3-Dihydroxyphenyl)propanoate + H2O + NAD+  (cytosol)
   Genes: WP_085936285.1

16. 2,3-dihydroxypheylpropionate 1,2-dioxygenase, EC 1.13.11.16
   3-(2,3-Dihydroxyphenyl)propanoate + O2 => H+ + 2-Hydroxy-6-oxonona-2,4-diene-1,9-dioate  (cytosol)
   Genes: WP_085933801.1

17. 2-hydroxy-6-ketonona-2,4-dienedioic acid hydrolase, EC 3.7.1.14
   H2O + 2-Hydroxy-6-oxonona-2,4-diene-1,9-dioate => H+ + 2-Oxopent-4-enoate + Succinate  (cytosol)
   Genes: WP_085933803.1 or WP_085934993.1

18. Arbutin 6-phosphate glucohydrolase, EC 3.2.1.86
   Arbutin 6-phosphate + H2O => D-Glucose 6-phosphate + Hydroquinone  (cytosol)
   Genes: WP_085935360.1

19. Phosphoglucomutase, EC 5.4.2.5
   D-Glucose 1-phosphate <=> D-Glucose 6-phosphate  (cytosol)
   Genes: WP_085932260.1 or WP_085934120.1 or WP_085937430.1

20. Alpha,alpha-trehalose-phosphate synthase (UDP-forming), EC 2.4.1.15
   D-Glucose 6-phosphate + UDPglucose => H+ + Alpha,alpha'-Trehalose 6-phosphate + UDP  (cytosol)
   Genes: WP_085933988.1

21. Trehalose-6-phosphate hydrolase, EC 3.2.1.93
   H2O + Alpha,alpha'-Trehalose 6-phosphate => D-Glucose 6-phosphate + D-Glucose  (cytosol)
   Genes: WP_085936729.1

22. Trehalose-phosphatase, EC 3.1.3.12
   H2O + Alpha,alpha'-Trehalose 6-phosphate => Phosphate + Trehalose  (cytosol)
   Genes: WP_085933988.1 or WP_085933990.1

23. Maltose trehalose isomerase, EC 5.4.99.16
   Trehalose <=> Maltose  (cytosol)
   Genes: WP_085936728.1 or WP_085936729.1

24. Amylomaltase (maltotriose), EC 2.4.1.25
   Maltose + Maltotriose => D-Glucose + Maltotetraose  (cytosol)
   Genes: WP_085936724.1

25. Amylomaltase (maltotetraose), EC 2.4.1.25
   Maltose + Maltotetraose => D-Glucose + Maltopentaose  (cytosol)
   Genes: WP_085936724.1

26. Amylomaltase (maltopentaose), EC 2.4.1.25
   Maltose + Maltopentaose => D-Glucose + Maltohexaose  (cytosol)
   Genes: WP_085936724.1

27. Amylomaltase (maltohexaose), EC 2.4.1.25
   Maltose + Maltohexaose => D-Glucose + Maltoheptaose  (cytosol)
   Genes: WP_085936724.1

28. Maltooligosyltrehalose synthase (maltoheptaose)
   Maltoheptaose => Maltopentaosyltrehalose  (cytosol)

29. Maltooligosyltrehalose trehalohydrolase (maltopentaosyltrehalose)
   H2O + Maltopentaosyltrehalose => Maltopentaose + Trehalose  (cytosol)
   Genes: WP_085936725.1

30. Maltooligosyltrehalose synthase (maltopentaose)
   Maltopentaose => Maltotriosyltrehalose  (cytosol)

31. Maltooligosyltrehalose trehalohydrolase (maltotriosyltrehalose)
   H2O + Maltotriosyltrehalose => Maltotriose + Trehalose  (cytosol)
   Genes: WP_085936725.1

32. Maltooligosyltrehalose synthase (maltohexaose)
   Maltohexaose => Maltotetraosyltrehalose  (cytosol)

33. Maltooligosyltrehalose trehalohydrolase (maltotetraosyltrehalose)
   H2O + Maltotetraosyltrehalose => Maltotetraose + Trehalose  (cytosol)
   Genes: WP_085936725.1

34. Maltooligosyltrehalose synthase (maltotetraose)
   Maltotetraose => Maltosyltrehalose  (cytosol)

35. Maltooligosyltrehalose trehalohydrolase (maltosyltrehalose)
   H2O + Maltosyltrehalose => Maltose + Trehalose  (cytosol)
   Genes: WP_085936725.1

36. N-acetylmuramate 6-phosphate hydrolase, EC 4.2.1.126
   N-acetylmuramate 6-phosphate + H2O => N-Acetyl-D-glucosamine 6-phosphate + D-Lactate  (cytosol)

37. N-acetylmannosamine 6-phosphate epimerase, EC 5.1.3.9
   N-Acetyl-D-mannosamine 6-phosphate <=> N-Acetyl-D-glucosamine 6-phosphate  (cytosol)

38. N-Acetylneuraminate lyase, EC 4.1.3.3
   N-Acetylneuraminate => N-Acetyl-D-mannosamine + Pyruvate  (cytosol)

39. N-acetyl-D-mannosamine kinase, EC 2.7.1.60
   N-Acetyl-D-mannosamine + ATP => N-Acetyl-D-mannosamine 6-phosphate + ADP + H+  (cytosol)
   Genes: WP_085936913.1

40. Alcohol dehydrogenase (methanol), EC 1.1.1.244
   Methanol + NAD+ <=> Formaldehyde + H+ + NADH  (cytosol)
   Genes: WP_085935917.1

41. Alcohol dehydrogenase (glycerol), EC 1.1.1.72
   D-Glyceraldehyde + H+ + NADH <=> Glycerol + NAD+  (cytosol)
   Genes: WP_085933903.1 or WP_085937776.1

42. Glycerol kinase, EC 2.7.1.30
   ATP + Glycerol => ADP + Glycerol 3-phosphate + H+  (cytosol)
   Genes: WP_085936936.1

43. Glycerol-3-phosphate dehydrogenase (NADP), EC 1.1.1.94
   Glycerol 3-phosphate + NADP+ <=> Dihydroxyacetone phosphate + H+ + NADPH  (cytosol)
   Genes: WP_085936600.1

44. Tagatose-bisphosphate aldolase, EC 4.1.2.40
   D-Tagatose 1,6-biphosphate <=> Dihydroxyacetone phosphate + Glyceraldehyde 3-phosphate  (cytosol)

45. Alcohol dehydrogenase (butanol), EC 1.1.1, 1.1.1.-
   NAD+ + Butanol <=> Butanal + H+ + NADH  (cytosol)
   Genes: WP_085935917.1 or WP_085937776.1

46. Aldehyde dehydrogenase (butanal, NAD)
   Butanal + H2O + NAD+ => Butyrate (n-C4:0) + 2 H+ + NADH  (cytosol)
   Genes: WP_085933247.1

47. Aldehyde dehydrogenase (phenylacetaldehyde, NAD), EC 1.2.1.5
   H2O + NAD+ + Phenylacetaldehyde <=> 2 H+ + NADH + Phenylacetic acid  (cytosol)
   Genes: WP_085933856.1

48. Phenylacetate-CoA ligase, EC 6.2.1.30
   ATP + CoA + Phenylacetic acid => AMP + Phenylacetyl-CoA + Diphosphate  (cytosol)
   Genes: WP_085931940.1 or WP_085937578.1

49. Ring 1,2-phenylacetyl-CoA epoxidase (NADPH)
   H+ + NADPH + O2 + Phenylacetyl-CoA => H2O + NADP+ + Ring 1,2-epoxyphenylacetyl-CoA  (cytosol)

50. Ring 1,2-epoxyphenylacetyl-CoA isomerase (oxepin-CoA forming)
   Ring 1,2-epoxyphenylacetyl-CoA <=> 2-oxepin-2(3H)-ylideneacetyl-CoA  (cytosol)
   Genes: WP_085936041.1

51. Oxepin-CoA hydrolase/ 3-oxo-5,6-dehydrosuberyl-CoA semialdehyde dehydrogenase (NADP+)
   2-oxepin-2(3H)-ylideneacetyl-CoA + 2 H2O + NADP+ => 3-oxo-5,6-dehydrosuberyl-CoA + 2 H+ + NADPH  (cytosol)
   Genes: WP_085932828.1

52. 3-oxo-5,6-dehydrosuberyl-CoA thiolase, EC 2.3.1.223
   3-oxo-5,6-dehydrosuberyl-CoA + CoA => 2,3-dehydroadipyl-CoA + Acetyl-CoA  (cytosol)
   Genes: WP_085936041.1 and WP_085936049.1

53. 2,3-dehydroadipyl-CoA hydratase, EC 4.2.1.17
   2,3-dehydroadipyl-CoA + H2O <=> (3S)-3-Hydroxyadipyl-CoA  (cytosol)
   Genes: WP_085933125.1 or WP_085935235.1 or WP_085935586.1

54. 3-hydroxyadipyl-CoA dehydrogenase (NAD+), EC 1.1.1.35
   (3S)-3-Hydroxyadipyl-CoA + NAD+ <=> H+ + NADH + 3-Oxoadipyl-CoA  (cytosol)

55. Aldehyde dehydrogenase (propanal, NADP)
   H2O + NADP+ + Propanal => 2 H+ + NADPH + Propionate (n-C3:0)  (cytosol)
   Genes: WP_085933856.1

56. Acetate-CoA ligase (ADP-forming), EC 6.2.1.13
   ATP + CoA + Propionate (n-C3:0) => ADP + Phosphate + Propanoyl-CoA  (cytosol)
   Genes: WP_085934595.1

57. 2-methylcitrate synthase, EC 2.3.3.5
   H2O + Oxaloacetate + Propanoyl-CoA => 2-Methylcitrate + CoA + H+  (cytosol)
   Genes: WP_085932737.1

58. 2-methylcitrate dehydratase, EC 4.2.1.79
   2-Methylcitrate => Cis-2-Methylaconitate + H2O  (cytosol)

59. 2-methylisocitrate dehydratase, EC 4.2.1.99
   Cis-2-Methylaconitate + H2O <=> Methylisocitrate  (cytosol)
   Genes: WP_085934592.1

60. Phosphate acetyltransferase, EC 2.3.1.8
   Phosphate + Propanoyl-CoA => CoA + Propanoyl phosphate  (cytosol)

61. Propionate kinase, EC 2.7.2.15
   ADP + Propanoyl phosphate <=> ATP + Propionate (n-C3:0)  (cytosol)
   Genes: WP_085933990.1 or WP_085935366.1

62. Allantoate amidohydrolase, EC 3.5.3.9
   Allantoate + 2 H+ + 2 H2O => CO2 + 2 Ammonium + (-)-Ureidoglycolate  (cytosol)
   Genes: WP_085932419.1

63. L-fucose isomerase, EC 5.3.1.3
   D Arabinose <=> D-Ribulose  (cytosol)
   Genes: WP_085935106.1

64. L-arabinose isomerase, EC 5.3.1.4
   L-Arabinose <=> L-Ribulose  (cytosol)

65. L-ribulokinase (L-ribulose), EC 2.7.1.16
   ATP + L-Ribulose => ADP + H+ + L-Ribulose 5-phosphate  (cytosol)

66. L-ribulose-phosphate 4-epimerase, EC 5.1.3.4
   L-Ribulose 5-phosphate <=> D-Xylulose 5-phosphate  (cytosol)
   Genes: WP_085936999.1

67. Arginine deiminase, EC 3.5.3.6
   L-Arginine + H2O => L-Citrulline + Ammonium  (cytosol)
   Genes: WP_085936761.1

68. 6-phospho-beta-glucosidase
   H2O + 6pgg c => D-Glucose 6-phosphate + D-Glucose  (cytosol)
   Genes: WP_085935360.1

69. 2-dehydro-3-deoxygluconokinase, EC 2.7.1.45
   2-Dehydro-3-deoxy-D-gluconate + ATP => 2-Dehydro-3-deoxy-D-gluconate 6-phosphate + ADP + H+  (cytosol)
   Genes: WP_085933558.1

70. D(-)-tartrate dehydratase, EC 4.2.1.81
   D-tartrate => H2O + Oxaloacetate  (cytosol)
   Genes: WP_085933079.1 or WP_085937107.1

71. Glycerol-2-phosphate phosphatase, EC 3.1.3.19
   Glycerol 2-phosphate + H2O => Glycerol + Phosphate  (cytosol)
   Genes: WP_085932401.1

72. Galactarate dehydratase, EC 4.2.1.42
   D-Galactarate => 5-Dehydro-4-deoxy-D-glucarate + H2O  (cytosol)
   Genes: WP_085937224.1

73. 5-dehydro-4-deoxyglucarate aldolase, EC 4.1.2.20
   5-Dehydro-4-deoxy-D-glucarate => 2-Hydroxy-3-oxopropanoate + Pyruvate  (cytosol)
   Genes: WP_085935309.1

74. Hydroxypyruvate isomerase, EC 5.3.1.22
   Hydroxypyruvate <=> 2-Hydroxy-3-oxopropanoate  (cytosol)
   Genes: WP_085937581.1

75. Tartronate semialdehyde reductase, EC 1.1.1.60
   2-Hydroxy-3-oxopropanoate + H+ + NADH <=> (R)-Glycerate + NAD+  (cytosol)
   Genes: WP_085932233.1 or WP_085933734.1 or WP_085934625.1

76. A-galactosidase (melibiose), EC 3.2.1.22
   H2O + Melibiose => D-Galactose + D-Glucose  (cytosol)
   Genes: WP_085936277.1

77. Galactokinase, EC 2.7.1.6
   ATP + D-Galactose <=> ADP + Alpha-D-Galactose 1-phosphate + H+  (cytosol)
   Genes: WP_085932671.1

78. Hexokinase (D-fructose:ATP), EC 2.7.1.4
   ATP + D-Fructose => ADP + D-Fructose 6-phosphate + H+  (cytosol)
   Genes: WP_085932712.1

79. Mannose-6-phosphate isomerase, EC 5.3.1.8
   D-Mannose 6-phosphate <=> D-Fructose 6-phosphate  (cytosol)
   Genes: WP_085933361.1

80. Hydroxypyruvate reductase (NADH), EC 1.1.1.81
   H+ + Hydroxypyruvate + NADH => (R)-Glycerate + NAD+  (cytosol)
   Genes: WP_085932528.1 or WP_085932709.1 or WP_085933939.1 or WP_085934882.1 or WP_085938181.1

81. Hydroxypyruvate reductase (NADPH), EC 1.1.1.81
   H+ + Hydroxypyruvate + NADPH => (R)-Glycerate + NADP+  (cytosol)
   Genes: WP_085932709.1 or WP_085934882.1 or WP_085938181.1

82. Ketoinositol reductase
   Myo-Inositol + NADP+ <=> H+ + NADPH + 2-Inosose  (cytosol)

83. B-galactosidase, EC 3.2.1.23
   H2O + Lactose => D-Galactose + D-Glucose  (periplasm)

84. Lactaldehyde dehydrogenase, EC 1.2.1.22
   H2O + L-Lactaldehyde + NAD+ => 2 H+ + L-Lactate + NADH  (cytosol)
   Genes: WP_085933247.1 or WP_085933903.1

85. Lacaldehyde reductase (S-propane-1,2-diol forming), EC 1.1.1.77
   H+ + L-Lactaldehyde + NADH <=> (S)-Propane-1,2-diol + NAD+  (cytosol)
   Genes: WP_085935917.1 or WP_085937776.1

86. Malate decarboxylating oxidoreductase (decarboxylating), EC 1.1.1.83
   D-Malate + NAD+ => CO2 + NADH + Pyruvate  (cytosol)
   Genes: WP_085932511.1 or WP_085932841.1

87. Methylmalonyl-CoA mutase
   Succinyl-CoA => (S)-Methylmalonyl-CoA  (cytosol)
   Genes: WP_085937243.1

88. Methylmalonyl-CoA decarboxylase, EC 4.1.1.9
   H+ + (S)-Methylmalonyl-CoA => CO2 + Propanoyl-CoA  (cytosol)
   Genes: WP_085935566.1

89. Methylmalonyl-CoA epimerase, EC 5.1.99.1
   (R)-Methylmalonyl-CoA <=> (S)-Methylmalonyl-CoA  (cytosol)
   Genes: WP_085932872.1 or WP_085934611.1

90. Methylmalonyl-CoA mutase, EC 5.4.99.2
   Succinyl-CoA => (R)-Methylmalonyl-CoA  (cytosol)
   Genes: WP_085937243.1 or WP_085938262.1

91. Phosphofructokinase, EC 2.7.1.56
   ATP + D-Tagatose 6-phosphate => ADP + H+ + D-Tagatose 1,6-biphosphate  (cytosol)
   Genes: WP_085937135.1

92. Phosphoglycolate phosphatase, EC 3.1.3.18
   2-Phosphoglycolate + H2O => Glycolate + Phosphate  (cytosol)
   Genes: WP_085934252.1 or WP_085935929.1 or WP_085936425.1

93. Glycolate oxidase
   Glycolate + Ubiquinone-8 => Glyoxylate + Ubiquinol-8  (cytosol)
   Genes: (WP_085937571.1 and WP_085937572.1) or (WP_085937571.1 and WP_085937572.1 and WP_085937574.1)

94. Glycolate oxidase
   Glycolate + Menaquinone 8 => Glyoxylate + Menaquinol 8  (cytosol)
   Genes: (WP_085937571.1 and WP_085937572.1) or (WP_085937571.1 and WP_085937572.1 and WP_085937574.1)

95. Glycolate oxidase
   2-Demethylmenaquinone 8 + Glycolate => 2-Demethylmenaquinol 8 + Glyoxylate  (cytosol)
   Genes: (WP_085937571.1 and WP_085937572.1) or (WP_085937571.1 and WP_085937572.1 and WP_085937574.1)

96. Phosphomannomutase, EC 5.4.2.8
   D-Mannose 1-phosphate <=> D-Mannose 6-phosphate  (cytosol)
   Genes: WP_085933277.1

97. Taurine dioxygenase, EC 1.14.11.17
   2-Oxoglutarate + O2 + Taurine => Aminoacetaldehyde + CO2 + H+ + Sulfite + Succinate  (cytosol)
   Genes: WP_085932259.1 or WP_085937775.1

98. UDPglucose 4-epimerase, EC 5.1.3.2
   UDPglucose <=> UDPgalactose  (cytosol)
   Genes: WP_085931823.1 or WP_085932666.1 or WP_085935464.1 or WP_085936941.1

99. Uridine hydrolase, EC 3.2.2.3
   H2O + Uridine => D-Ribose + Uracil  (cytosol)

100. Ribokinase, EC 2.7.1.15
   ATP + D-Ribose => ADP + H+ + Alpha-D-Ribose 5-phosphate  (cytosol)
   Genes: WP_085932998.1

101. 3-methyl-2-oxopentanoate dehydrogenase (ferredoxin)
   (S)-3-Methyl-2-oxopentanoate + CoA + Ferredoxin (oxidized form 4:2) <=> CO2 + H+ + 2-Methylbutanoyl-CoA + Ferredoxin (reduced form 4:2)  (cytosol)

102. Formyl-CoA Transferase, EC 2.8.3.16
   Formyl-CoA + Oxalate <=> Formate + Oxalyl-CoA  (cytosol)
   Genes: WP_085935599.1 or WP_085937138.1

103. Oxalyl-CoA decarboxylase, EC 4.1.1.8
   H+ + Oxalyl-CoA => CO2 + Formyl-CoA  (cytosol)